One subsystem of P3_H11 (Mvgnu/glyclact), a genome-scale metabolic model of an organism or community that the file does not name: 46 reactions and 20 genes.
The model file names no subsystems; reactions are grouped by the subsystem or pathway that their identifiers have in BiGG, VMH, KEGG or MetaCyc, so a group may be only a fragment of its pathway.

reaction | equation | compartment | EC | gene rule | PMID
Arsenate reductase | Arsenate + 2 Reduced glutathione + 2 H+ => Arsenite + Oxidized glutathione + H2O | cytosol | 1.20.4.1 | FBBCLEJG_01498 | -
Chloride transport out via proton antiport (2:1) (periplasm) | 2 Chloride [cytosol] + H+ [periplasm] => 2 Chloride [periplasm] + H+ [cytosol] | several | - | FBBCLEJG_00587 or FBBCLEJG_00835 | -
Enterobactin hydrolase | Enterochelin [periplasm] + H2O [cytosol] => 2-3-dihydroxybenzoylserine trimer [periplasm] | several | - | FBBCLEJG_01608 | -
23dhbsz secretion | 2-3-dihydroxybenzoylserine trimer [periplasm] => 2-3-dihydroxybenzoylserine trimer [extracellular space] | several | - | - | -
FMNH2-dependent monooxygenase (methanesulfonate) | Reduced FMN + Methanesulfonate + O2 => Formaldehyde + FMN C17H19N4O9P + H2O + H+ + Sulfite | cytosol | 1.14.14.34, 1.14.14.5 | - | -
Iron (II) transport via ABC system (periplasm) | ATP [cytosol] + Fe2+ [periplasm] + H2O [cytosol] => ADP [cytosol] + Fe2+ [cytosol] + H+ [cytosol] + Phosphate [cytosol] | several | - | FBBCLEJG_00428 or FBBCLEJG_01349 or FBBCLEJG_02032 | -
Ferroxidase | 4 Fe2+ + 4 H+ + O2 => 4 Iron (Fe3+) + 2 H2O | cytosol | 1.16.3.1 | FBBCLEJG_01123 | -
Fe-enterobactin transport via ABC system (periplasm) | ATP [cytosol] + Fe-enterobactin [periplasm] + H2O [cytosol] => ADP [cytosol] + Fe-enterobactin [cytosol] + H+ [cytosol] + Phosphate [cytosol] | several | 3.6.3.34 | FBBCLEJG_01607 | -
Fe-enterobactin reduction via nadph | 2 Fe-enterobactin + NADPH => 2 Enterochelin + 2 Fe2+ + H+ + NADP+ | cytosol | - | - | -
Ferroxidase | 4 Fe2+ + 4 H+ + O2 => 4 Iron (Fe3+) + 2 H2O | periplasm | 1.16.3.1 | - | -
Mercury (Hg+2) ABC transporter (periplasm) | ATP [cytosol] + H2O [cytosol] + Mercury charged 2 [cytosol] => ADP [cytosol] + H+ [cytosol] + Mercury charged 2 [periplasm] + Phosphate [cytosol] | several | - | FBBCLEJG_02355 | -
Potassium ABC transporter (periplasm) | ATP [cytosol] + H2O [cytosol] + Potassium [periplasm] => ADP [cytosol] + H+ [cytosol] + Potassium [cytosol] + Phosphate [cytosol] | several | 3.6.3.10, 3.6.3.12 | FBBCLEJG_00703 | -
Potassium transport in via proton symport (periplasm) | H+ [periplasm] + Potassium [periplasm] => H+ [cytosol] + Potassium [cytosol] | several | - | FBBCLEJG_01894 | -
Molybdate transport via ABC system (periplasm) | ATP [cytosol] + H2O [cytosol] + Molybdate [periplasm] => ADP [cytosol] + H+ [cytosol] + Molybdate [cytosol] + Phosphate [cytosol] | several | 3.6.3.29 | FBBCLEJG_00535 or FBBCLEJG_02545 | -
Ammonia reversible transport (periplasm) | Ammonium [periplasm] <=> Ammonium [cytosol] | several | - | none (spontaneous) | -
O2 transport via diffusion (periplasm) | O2 [periplasm] <=> O2 [cytosol] | several | - | none (spontaneous) | -
Salmochelin s4 fe3 hydrolase | H2O + Salmochelin-S4-Fe-III => Salmochelin-S2-Fe-III | periplasm | - | FBBCLEJG_01608 | -
Salmochelin s2 Fe III transport via ABC system periplasm | ATP [cytosol] + H2O [cytosol] + Salmochelin-S2-Fe-III [periplasm] => ADP [cytosol] + H+ [cytosol] + Phosphate [cytosol] + Salmochelin-S2-Fe-III [cytosol] | several | - | FBBCLEJG_01607 | -
Salmochelin s2 Fe III reduction and offloading | Reduced riboflavin + 2 Salmochelin-S2-Fe-III => 2 Fe2+ + 4 H+ + Riboflavin C17H20N4O6 + 2 Salmochelin-S2 | cytosol | - | - | -
Salmochelin s2 hydrolase | H2O + Salmochelin-S2 => Salmochelin-S1 + Salmochelin-SX | cytosol | - | - | -
Salmochelin s1 hydrolase | H2O + Salmochelin-S1 => 2,3-dihydroxybenzoylserine + Salmochelin-SX + H+ | cytosol | - | - | -
Salmochelin S4 Fe III transport via ABC system periplasm | ATP [cytosol] + H2O [cytosol] + Salmochelin-S4-Fe-III [periplasm] => ADP [cytosol] + H+ [cytosol] + Phosphate [cytosol] + Salmochelin-S4-Fe-III [cytosol] | several | - | FBBCLEJG_01607 | -
Salmochelin S4 Fe III reduction Fe III unloading | FADH2 + 2 Salmochelin-S4-Fe-III => FAD + 2 Fe2+ + 4 H+ + 2 Salmochelin-S4 | cytosol | - | - | -
Salmochelin s4 hydrolase | H2O + Salmochelin-S4 => Salmochelin-S2 | periplasm | - | FBBCLEJG_01608 | -
Salmochelin s2 secretion | Salmochelin-S2 [periplasm] => Salmochelin-S2 [extracellular space] | several | - | - | -
Selenite transport via diffusion, cytosol | Selenite [extracellular space] <=> Selenite [cytosol] | several | - | - | -
Selenatenate transport via ABC system (periplasm) | ATP [cytosol] + H2O [cytosol] + Selenate [periplasm] => ADP [cytosol] + H+ [cytosol] + Phosphate [cytosol] + Selenate [cytosol] | several | - | FBBCLEJG_00535 | -
SELt | Selenate [extracellular space] <=> Selenate [cytosol] | several | - | - | -
Selenate transport via proton symport (periplasm) | 2 H+ [periplasm] + Selenate [periplasm] => 2 H+ [cytosol] + Selenate [cytosol] | several | - | FBBCLEJG_00535 | -
Selenite ABC transporter (periplasm) | ATP [cytosol] + H2O [cytosol] + Selenite [periplasm] => ADP [cytosol] + H+ [cytosol] + Phosphate [cytosol] + Selenite [cytosol] | several | - | FBBCLEJG_00535 | -
Selenite transport via proton symport (periplasm) | H+ [periplasm] + Selenite [periplasm] => H+ [cytosol] + Selenite [cytosol] | several | - | FBBCLEJG_00535 | -
Staphyloferrin A synthase | 2 ATP + 2 Citrate + 3 H+ + Ornithine => 2 AMP + 2 Diphosphate + Staphyloferrin A | cytosol | - | - | -
Sulfate transport via ABC system (periplasm) | ATP [cytosol] + H2O [cytosol] + Sulfate [periplasm] => ADP [cytosol] + H+ [cytosol] + Phosphate [cytosol] + Sulfate [cytosol] | several | 3.6.3.25 | FBBCLEJG_00320 or FBBCLEJG_00535 or FBBCLEJG_02545 | -
Thiosulfate transport via ABC system (periplasm) | ATP [cytosol] + H2O [cytosol] + Thiosulfate [periplasm] => ADP [cytosol] + H+ [cytosol] + Phosphate [cytosol] + Thiosulfate [cytosol] | several | 3.6.3.25 | FBBCLEJG_00535 or FBBCLEJG_02545 | -
Cadmium (Cd+2) ABC transporter (periplasm) | ATP [cytosol] + Cadmium [cytosol] + H2O [cytosol] => ADP [cytosol] + Cadmium [periplasm] + H+ [cytosol] + Phosphate [cytosol] | several | 3.6.3.3, 3.6.3.46 | FBBCLEJG_02355 | -
Cadmium (+2) transport in via permease (no H+) | Cadmium [periplasm] => Cadmium [cytosol] | several | - | - | -
Cobalt (Co+2) ABC transporter (periplasm) | ATP [cytosol] + Co2+ [cytosol] + H2O [cytosol] => ADP [cytosol] + Co2+ [periplasm] + H+ [cytosol] + Phosphate [cytosol] | several | - | FBBCLEJG_01751 or FBBCLEJG_02355 | -
Cobalt II transport via ABC system periplasm I | ATP [cytosol] + Co2+ [periplasm] + H2O [cytosol] => ADP [cytosol] + Co2+ [cytosol] + H+ [cytosol] + Phosphate [cytosol] | several | - | FBBCLEJG_01751 | -
Copper (Cu+2) ABC transporter (periplasm) | ATP [cytosol] + Copper [cytosol] + H2O [cytosol] => ADP [cytosol] + Copper [periplasm] + H+ [cytosol] + Phosphate [cytosol] | several | 3.6.3.4 | FBBCLEJG_01538 or FBBCLEJG_02355 | -
Copper transport in via permease (no H+) | Copper [periplasm] => Copper [cytosol] | several | - | - | -
Manganese (Mn+2) transport out via proton antiport (periplasm) | H+ [periplasm] + Manganese [cytosol] => H+ [cytosol] + Manganese [periplasm] | several | - | - | -
Manganese Mn2 transport via ABC system periplasm | ATP [cytosol] + H2O [cytosol] + Manganese [periplasm] => ADP [cytosol] + H+ [cytosol] + Manganese [cytosol] + Phosphate [cytosol] | several | 3.6.3.35 | FBBCLEJG_02032 | -
Nickle (Ni+2) ABC transporter (periplasm) | ATP [cytosol] + H2O [cytosol] + Nickel [cytosol] => ADP [cytosol] + H+ [cytosol] + Nickel [periplasm] + Phosphate [cytosol] | several | 3.6.3.24 | FBBCLEJG_02355 | -
Nickel (+2) transport in via permease (no H+) | Nickel [periplasm] => Nickel [cytosol] | several | - | - | -
Zinc (Zn+2) ABC transporter, efflux (periplasm) | ATP [cytosol] + H2O [cytosol] + Zinc [cytosol] => ADP [cytosol] + H+ [cytosol] + Phosphate [cytosol] + Zinc [periplasm] | several | 3.6.3.5 | FBBCLEJG_00081 or FBBCLEJG_02355 | -
Zinc (Zn+2) transport via ABC system (periplasm) | ATP [cytosol] + H2O [cytosol] + Zinc [periplasm] => ADP [cytosol] + H+ [cytosol] + Phosphate [cytosol] + Zinc [cytosol] | several | 3.6.3.5 | FBBCLEJG_00057 or FBBCLEJG_01633 | -

Subsystem: Inorganic Ion Transport and Metabolism